Glycosylphosphatidylinositol (GPI)-anchor biosynthesis in Yarrowia lipolytica
Subsystem of v4.1.2 (JBiaggi/GECKO), a genome-scale metabolic model of Yarrowia lipolytica. It holds 16 reactions and 9 genes.

1. acylation of GPI inositol at 2 position, GPI-anchor assembly, step 3, EC 2.3.-.-
   6.98454 prot_Q6CAW6 [cytoplasm] + 6-(alpha-D-glucosaminyl)-1-phosphatidyl-1D-myo-inositol [endoplasmic reticulum] + palmitoyl-CoA [endoplasmic reticulum] -> 6-(alpha-D-glucosaminyl)-O-acyl-1-phosphatidyl-1D-myo-inositol [endoplasmic reticulum] + CoA [endoplasmic reticulum]
   Genes: YALI0C23793g
   Evidence: PMID 12714589
   Note: Reaction included due to orthology and bidirectional BLAST with S. cerevisiae gene, added by getModelFromHomology

2. acylation of GPI inositol at 2 position, GPI-anchor assembly, step 3 (reversible), EC 2.3.-.-
   13.0472 prot_Q6CAW6 [cytoplasm] + 6-(alpha-D-glucosaminyl)-O-acyl-1-phosphatidyl-1D-myo-inositol [endoplasmic reticulum] + CoA [endoplasmic reticulum] -> 6-(alpha-D-glucosaminyl)-1-phosphatidyl-1D-myo-inositol [endoplasmic reticulum] + palmitoyl-CoA [endoplasmic reticulum]
   Genes: YALI0C23793g
   Evidence: PMID 12714589
   Note: Reaction included due to orthology and bidirectional BLAST with S. cerevisiae gene, added by getModelFromHomology

3. GPI-anchor assembly, step 2 (reversible), EC 3.5.1.89
   0.256757 prot_Q6C513 [cytoplasm] + 6-(alpha-D-glucosaminyl)-1-phosphatidyl-1D-myo-inositol [endoplasmic reticulum] + acetate [endoplasmic reticulum] + H+ [endoplasmic reticulum] -> 6-(N-acetyl-alpha-D-glucosaminyl)-1-phosphatidyl-1D-myo-inositol [endoplasmic reticulum] + H2O [endoplasmic reticulum]
   Genes: YALI0E21934g
   Evidence: PMID 10085243
   Note: Reaction included due to orthology with S. cerevisiae gene, added by getModelFromHomology

4. GPI-anchor assembly, step 2, EC 3.5.1.89
   0.342098 prot_Q6C513 [cytoplasm] + 6-(N-acetyl-alpha-D-glucosaminyl)-1-phosphatidyl-1D-myo-inositol [endoplasmic reticulum] + H2O [endoplasmic reticulum] -> 6-(alpha-D-glucosaminyl)-1-phosphatidyl-1D-myo-inositol [endoplasmic reticulum] + acetate [endoplasmic reticulum] + H+ [endoplasmic reticulum]
   Genes: YALI0E21934g
   Evidence: PMID 10085243
   Note: Reaction included due to orthology with S. cerevisiae gene, added by getModelFromHomology

5. GPI-anchor assembly, step 5, EC 2.4.1.-
   0.298438 prot_Q6C5K1 [cytoplasm] + 0.232682 prot_Q6CGA3 [cytoplasm] + 6-(alpha-D-glucosaminyl)-O-acyl-1-phosphatidyl-1D-myo-inositol [endoplasmic reticulum] + dolichyl D-mannosyl phosphate [endoplasmic reticulum] -> 6-O-[alpha-D-mannosyl-(1-4)-alpha-D-glucosaminyl]-O-acyl-1-phosphatidyl-1D-myo-inositol [endoplasmic reticulum] + dolichyl phosphate [endoplasmic reticulum]
   Genes: YALI0E17391g and YALI0A20922g
   Evidence: PMID 11102867
   Note: Reaction included due to orthology and bidirectional BLAST with S. cerevisiae gene, added by getModelFromHomology, manual curated grRules

6. GPI-anchor assembly, step 5 (reversible), EC 2.4.1.-
   0.293668 prot_Q6C5K1 [cytoplasm] + 0.228963 prot_Q6CGA3 [cytoplasm] + 6-O-[alpha-D-mannosyl-(1-4)-alpha-D-glucosaminyl]-O-acyl-1-phosphatidyl-1D-myo-inositol [endoplasmic reticulum] + dolichyl phosphate [endoplasmic reticulum] -> 6-(alpha-D-glucosaminyl)-O-acyl-1-phosphatidyl-1D-myo-inositol [endoplasmic reticulum] + dolichyl D-mannosyl phosphate [endoplasmic reticulum]
   Genes: YALI0E17391g and YALI0A20922g
   Evidence: PMID 11102867
   Note: Reaction included due to orthology and bidirectional BLAST with S. cerevisiae gene, added by getModelFromHomology, manual curated grRules

7. GPI-anchor assembly, step 7, EC 2.4.1.-
   6-O-{2-O-[(2-aminoethyl)phosphoryl]-alpha-D-mannosyl-(1-4)-alpha-D-glucosaminyl}-O-acyl-1-phosphatidyl-1D-myo-inositol [endoplasmic reticulum] + 3.94598 prot_Q6C216 [cytoplasm] + dolichyl D-mannosyl phosphate [endoplasmic reticulum] -> 6-O-{alpha-D-mannosyl-(1-6)-2-O-[(2-aminoethyl)phosphoryl]-alpha-D-mannosyl-(1-4)-alpha-D-glucosaminyl}-O-acyl-1-phosphatidyl-1D-myo-inositol [endoplasmic reticulum] + dolichyl phosphate [endoplasmic reticulum]
   Genes: YALI0F11649g
   Evidence: PMID 15623507
   Note: Reaction curated in iYali4.0

8. GPI-anchor assembly, step 7 (reversible), EC 2.4.1.-
   6-O-{alpha-D-mannosyl-(1-6)-2-O-[(2-aminoethyl)phosphoryl]-alpha-D-mannosyl-(1-4)-alpha-D-glucosaminyl}-O-acyl-1-phosphatidyl-1D-myo-inositol [endoplasmic reticulum] + 4.92487 prot_Q6C216 [cytoplasm] + dolichyl phosphate [endoplasmic reticulum] -> 6-O-{2-O-[(2-aminoethyl)phosphoryl]-alpha-D-mannosyl-(1-4)-alpha-D-glucosaminyl}-O-acyl-1-phosphatidyl-1D-myo-inositol [endoplasmic reticulum] + dolichyl D-mannosyl phosphate [endoplasmic reticulum]
   Genes: YALI0F11649g
   Evidence: PMID 15623507
   Note: Reaction curated in iYali4.0

9. GPI-anchor assembly, step 8, EC 2.4.1.-
   1.71641 prot_Q6CAB8 [cytoplasm] + 6-O-{alpha-D-mannosyl-(1-6)-2-O-[(2-aminoethyl)phosphoryl]-alpha-D-mannosyl-(1-4)-alpha-D-glucosaminyl}-O-acyl-1-phosphatidyl-1D-myo-inositol [endoplasmic reticulum] + dolichyl D-mannosyl phosphate [endoplasmic reticulum] -> 6-O-{alpha-D-mannosyl-(1-2)-alpha-D-mannosyl-(1-6)-2-O-[(2-aminoethyl)phosphoryl]-alpha-D-mannosyl-(1-4)-alpha-D-glucosaminyl}-O-acyl-1-phosphatidyl-1D-myo-inositol [endoplasmic reticulum]
   Genes: YALI0D04202g
   Evidence: PMID 11102867
   Note: Reaction included due to orthology with S. cerevisiae gene, added by getModelFromHomology

10. GPI-anchor assembly, step 8 (reversible), EC 2.4.1.-
   0.0249069 prot_Q6CAB8 [cytoplasm] + 6-O-{alpha-D-mannosyl-(1-2)-alpha-D-mannosyl-(1-6)-2-O-[(2-aminoethyl)phosphoryl]-alpha-D-mannosyl-(1-4)-alpha-D-glucosaminyl}-O-acyl-1-phosphatidyl-1D-myo-inositol [endoplasmic reticulum] -> 6-O-{alpha-D-mannosyl-(1-6)-2-O-[(2-aminoethyl)phosphoryl]-alpha-D-mannosyl-(1-4)-alpha-D-glucosaminyl}-O-acyl-1-phosphatidyl-1D-myo-inositol [endoplasmic reticulum] + dolichyl D-mannosyl phosphate [endoplasmic reticulum]
   Genes: YALI0D04202g
   Evidence: PMID 11102867
   Note: Reaction included due to orthology with S. cerevisiae gene, added by getModelFromHomology

11. GPI-anchor assembly, step 9, EC 2.-.-.-
   5.34771 prot_Q6C741 [cytoplasm] + 6-O-{alpha-D-mannosyl-(1-2)-alpha-D-mannosyl-(1-6)-2-O-[(2-aminoethyl)phosphoryl]-alpha-D-mannosyl-(1-4)-alpha-D-glucosaminyl}-O-acyl-1-phosphatidyl-1D-myo-inositol [endoplasmic reticulum] + phosphatidylethanolamine [endoplasmic reticulum] -> 6-[6-(2-aminoethylphosphoryl)-alpha-mannosyl-(1-6)-2-(2-aminoethylphosphoryl)-alpha-mannosyl-(1-6)-alpha-2-(2-aminoethylphosphoryl)mannosyl-(1-4)-alpha-glucosaminyl]-O-acyl-1-phosphatidyl-1D-myo-inositol [endoplasmic reticulum] + diglyceride [endoplasmic reticulum]
   Genes: YALI0E03960g
   Evidence: PMID 10793139
   Note: Reaction included due to orthology with S. cerevisiae gene, added by getModelFromHomology

12. GPI-anchor assembly, step 9 (reversible), EC 2.-.-.-
   4.70036 prot_Q6C741 [cytoplasm] + 6-[6-(2-aminoethylphosphoryl)-alpha-mannosyl-(1-6)-2-(2-aminoethylphosphoryl)-alpha-mannosyl-(1-6)-alpha-2-(2-aminoethylphosphoryl)mannosyl-(1-4)-alpha-glucosaminyl]-O-acyl-1-phosphatidyl-1D-myo-inositol [endoplasmic reticulum] + diglyceride [endoplasmic reticulum] -> 6-O-{alpha-D-mannosyl-(1-2)-alpha-D-mannosyl-(1-6)-2-O-[(2-aminoethyl)phosphoryl]-alpha-D-mannosyl-(1-4)-alpha-D-glucosaminyl}-O-acyl-1-phosphatidyl-1D-myo-inositol [endoplasmic reticulum] + phosphatidylethanolamine [endoplasmic reticulum]
   Genes: YALI0E03960g
   Evidence: PMID 10793139
   Note: Reaction included due to orthology with S. cerevisiae gene, added by getModelFromHomology

13. GPI-anchor assembly, step 9, EC 2.-.-.-
   5.761 prot_Q6C664 [cytoplasm] + 6-O-{alpha-D-mannosyl-(1-2)-alpha-D-mannosyl-(1-6)-2-O-[(2-aminoethyl)phosphoryl]-alpha-D-mannosyl-(1-4)-alpha-D-glucosaminyl}-O-acyl-1-phosphatidyl-1D-myo-inositol [endoplasmic reticulum] + phosphatidylethanolamine [endoplasmic reticulum] -> 6-[6-(2-aminoethylphosphoryl)-alpha-mannosyl-(1-6)-2-(2-aminoethylphosphoryl)-alpha-mannosyl-(1-6)-alpha-2-(2-aminoethylphosphoryl)mannosyl-(1-4)-alpha-glucosaminyl]-O-acyl-1-phosphatidyl-1D-myo-inositol [endoplasmic reticulum] + diglyceride [endoplasmic reticulum]
   Genes: YALI0E12089g
   Evidence: PMID 10793139
   Note: Reaction included due to orthology with S. cerevisiae gene, added by getModelFromHomology

14. GPI-anchor assembly, step 9 (reversible), EC 2.-.-.-
   6.05135 prot_Q6C664 [cytoplasm] + 6-[6-(2-aminoethylphosphoryl)-alpha-mannosyl-(1-6)-2-(2-aminoethylphosphoryl)-alpha-mannosyl-(1-6)-alpha-2-(2-aminoethylphosphoryl)mannosyl-(1-4)-alpha-glucosaminyl]-O-acyl-1-phosphatidyl-1D-myo-inositol [endoplasmic reticulum] + diglyceride [endoplasmic reticulum] -> 6-O-{alpha-D-mannosyl-(1-2)-alpha-D-mannosyl-(1-6)-2-O-[(2-aminoethyl)phosphoryl]-alpha-D-mannosyl-(1-4)-alpha-D-glucosaminyl}-O-acyl-1-phosphatidyl-1D-myo-inositol [endoplasmic reticulum] + phosphatidylethanolamine [endoplasmic reticulum]
   Genes: YALI0E12089g
   Evidence: PMID 10793139
   Note: Reaction included due to orthology with S. cerevisiae gene, added by getModelFromHomology

15. GPI-anchor assembly, step 6, EC 2.-.-.-
   2.1861 prot_Q6C0Z3 [cytoplasm] + 6-O-[alpha-D-mannosyl-(1-4)-alpha-D-glucosaminyl]-O-acyl-1-phosphatidyl-1D-myo-inositol [endoplasmic reticulum] + phosphatidylethanolamine [endoplasmic reticulum] -> 6-O-{2-O-[(2-aminoethyl)phosphoryl]-alpha-D-mannosyl-(1-4)-alpha-D-glucosaminyl}-O-acyl-1-phosphatidyl-1D-myo-inositol [endoplasmic reticulum]
   Genes: YALI0F20570g
   Evidence: PMID 11102867
   Note: Reaction included due to orthology and bidirectional BLAST with S. cerevisiae gene, added by getModelFromHomology

16. GPI-anchor assembly, step 6 (reversible), EC 2.-.-.-
   0.0173177 prot_Q6C0Z3 [cytoplasm] + 6-O-{2-O-[(2-aminoethyl)phosphoryl]-alpha-D-mannosyl-(1-4)-alpha-D-glucosaminyl}-O-acyl-1-phosphatidyl-1D-myo-inositol [endoplasmic reticulum] -> 6-O-[alpha-D-mannosyl-(1-4)-alpha-D-glucosaminyl]-O-acyl-1-phosphatidyl-1D-myo-inositol [endoplasmic reticulum] + phosphatidylethanolamine [endoplasmic reticulum]
   Genes: YALI0F20570g
   Evidence: PMID 11102867
   Note: Reaction included due to orthology and bidirectional BLAST with S. cerevisiae gene, added by getModelFromHomology

Genes: YALI0C23793g, YALI0E21934g, YALI0E17391g, YALI0A20922g, YALI0F20570g, YALI0F11649g, YALI0D04202g, YALI0E03960g, YALI0E12089g